Glycolysis/gluconeogenesis in Haemophilus sputorum CCUG 13788
Subsystem of AGORA 1.03 Haemophilus sputorum CCUG 13788, a genome-scale metabolic model of Haemophilus sputorum CCUG 13788. It holds 25 reactions and 24 genes.

- ethanol + NAD+ ⇌ acetaldehyde + H+ + NADH in the cytosol. alcohol dehydrogenase (ethanol) (EC 1.1.1.1, 1.1.1.71), encoded by g.23371.CDS.1151 or g.23371.CDS.1151.
- D-Glycerate 2-phosphate ⇌ H2O + Phosphoenolpyruvate in the cytosol. Enolase (EC 4.2.1.11), encoded by 1035839.4.peg.1328.
- ADP + H+ + Phosphoenolpyruvate → ATP + pyruvate in the cytosol. Pyruvate Kinase (EC 2.7.1.40), encoded by g.23371.CDS.1054.
- (S)-lactate + NAD+ ⇌ H+ + NADH + pyruvate in the cytosol. L-Lactate Dehydrogenase (EC 1.1.1.27), encoded by g.23371.CDS.85 or g.23371.CDS.85.
- H+ + lipoamide + pyruvate → S-Acetyldihydrolipoamide + CO2 in the cytosol. pyruvate dehydrogenase (lipoamide) (EC 1.2.4.1), no gene assigned.
- S-Acetyldihydrolipoamide + CoA ⇌ Acetyl-CoA + dihydrolipoamide in the cytosol. pyruvate dehydrogenase (dihydrolipoamide) reversible (EC 2.3.1.12, 2.3.1.168), encoded by g.23371.CDS.683.
- ATP + D-Fructose 1-phosphate → ADP + D-Fructose 1,6-bisphosphate + H+ in the cytosol. fructose-1-phosphate kinase (EC 2.7.1.56), encoded by 1035839.4.peg.1062.
- D-Fructose 1,6-bisphosphate ⇌ Dihydroxyacetone phosphate + Glyceraldehyde 3-phosphate in the cytosol. Fructose-Bisphosphate Aldolase (EC 4.1.2.13), encoded by 1035839.4.peg.1791.
- Dihydroxyacetone phosphate ⇌ Glyceraldehyde 3-phosphate in the cytosol. Triose-Phosphate Isomerase (EC 5.3.1.1), encoded by 1035839.4.peg.294.
- Glyceraldehyde 3-phosphate + NAD+ + phosphate ⇌ 3-Phospho-D-glyceroyl phosphate + H+ + NADH in the cytosol. Glyceraldehyde-3-Phosphate Dehydrogenase (EC 1.2.1.12, 1.2.1.59), encoded by 1035839.4.peg.1533.
- 3-Phospho-D-glyceroyl phosphate + H2O → 3-Phospho-D-glycerate + H+ + phosphate in the cytosol. Acylphosphatase (EC 3.6.1.7), encoded by g.23371.CDS.832.
- 3-Phospho-D-glycerate + ATP ⇌ 3-Phospho-D-glyceroyl phosphate + ADP in the cytosol. Phosphoglycerate Kinase (EC 2.7.2.3), encoded by 1035839.4.peg.1790.
- D-Glycerate 2-phosphate ⇌ 3-Phospho-D-glycerate in the cytosol. Phosphoglycerate Mutase (EC 5.4.2.1, 5.4.2.11, 5.4.2.12), encoded by 1035839.4.peg.592.
- D-Fructose 1,6-bisphosphate + H2O → D-Fructose 6-phosphate + phosphate in the cytosol. Fructose-Bisphosphatase (EC 3.1.3.11), encoded by 1035839.4.peg.377 or 1035839.4.peg.711.
- beta-D-glucose 6-phosphate ⇌ D-Fructose 6-phosphate in the cytosol. beta-D-Glucose 6-phosphate ketol-isomerase (EC 5.3.1.9), encoded by g.23371.CDS.1062.
- ATP + D-Fructose 6-phosphate → ADP + D-Fructose 1,6-bisphosphate + H+ in the cytosol. Phosphofructokinase (EC 2.7.1.11), encoded by 1035839.4.peg.1069.
- D-Glucose 6-phosphate ⇌ D-Fructose 6-phosphate in the cytosol. Glucose-6-Phosphate Isomerase (EC 5.3.1.9), encoded by 1035839.4.peg.1986.
- D-Glucose 1-phosphate + H2O → D-glucose + phosphate in the cytosol. Glucose-1-phosphatase, irreversible, encoded by g.23371.CDS.1946.
- beta D-glucose ⇌ D-glucose in the cytosol. aldose 1-epimerase (glucose), reversible, encoded by g.23371.CDS.1435.
- ATP + D-glucose → ADP + D-Glucose 6-phosphate + H+ in the cytosol. Hexokinase (D-Glucose:ATP) (EC 2.7.1.1, 2.7.1.2), no gene assigned.
- D-Glucose 6-phosphate ⇌ beta-D-glucose 6-phosphate in the cytosol. alpha-D-Glucose 6-phosphate ketol-isomerase (EC 5.1.3.15, 5.3.1.9), encoded by g.23371.CDS.1062.
- D-Glucose 1-phosphate ⇌ D-Glucose 6-phosphate in the cytosol. Phosphoglucomutase (EC 5.4.2.2, 5.4.2.5, 5.4.2.8), no gene assigned.
- ATP + D-Glucose 1-phosphate + H+ → ADP alpha-D-glucoside(2-) + Diphosphate in the cytosol. glucose-1-phosphate adenylyltransferase (EC 2.7.7.27), encoded by g.23371.CDS.1919 and unknown gene.
- GTP + Oxaloacetate → CO2 + GDP + Phosphoenolpyruvate in the cytosol. Phosphoenolpyruvate Carboxykinase (GTP), encoded by g.23371.CDS.289.
- ATP + D-Tagatose 6-phosphate → ADP + H+ + D-Tagatose 1,6-biphosphate in the cytosol. Phosphofructokinase (EC 2.7.1.11, 2.7.1.144, 2.7.1.56), encoded by (unknown gene and g.23371.CDS.1312) or g.23371.CDS.1897 or g.23371.CDS.689.

Genes: g.23371.CDS.832, g.23371.CDS.1151, 1035839.4.peg.1328, 1035839.4.peg.1791, 1035839.4.peg.377, 1035839.4.peg.711, 1035839.4.peg.1062, g.23371.CDS.1946, g.23371.CDS.1062, g.23371.CDS.1435, 1035839.4.peg.1533, g.23371.CDS.1919, g.23371.CDS.85, g.23371.CDS.683, g.23371.CDS.289, 1035839.4.peg.1069, g.23371.CDS.1312, g.23371.CDS.1897, g.23371.CDS.689, 1035839.4.peg.1986, 1035839.4.peg.1790, 1035839.4.peg.592, g.23371.CDS.1054, 1035839.4.peg.294